Valine, leucine and isoleucine biosynthesis in Planctopirus limnophila DSM 3776
Subsystem of KBase model GCF_000092105.1, a genome-scale metabolic model of Planctopirus limnophila DSM 3776. It holds 9 reactions and 9 genes.
The model file names no subsystems; reactions are grouped by the subsystem or pathway that their identifiers have in BiGG, VMH, KEGG or MetaCyc, so a group may be only a fragment of its pathway.

1. (S)-2-Aceto-2-hydroxybutanoate:NADP+ oxidoreductase (isomerizing) (rxn03436_c0), EC 1.1.1.86, 5.4.99.3
   2-Aceto-2-hydroxybutanoate <=> (R)-3-Hydroxy-3-methyl-2-oxopentanoate  (cytosol)
   Genes: PLIM_RS06165

2. (R)-2,3-Dihydroxy-3-methylpentanoate:NADP+ oxidoreductase (isomerizing) (rxn03435_c0), EC 1.1.1.86
   NADP + 2,3-Dihydroxy-3-methylvalerate <=> NADPH + H+ + (R)-3-Hydroxy-3-methyl-2-oxopentanoate  (cytosol)
   Genes: PLIM_RS06165

3. L-Valine:pyruvate aminotransferase (rxn00904_c0), EC 2.6.1.66
   Pyruvate + L-Valine <=> L-Alanine + 3-Methyl-2-oxobutanoate  (cytosol)
   Genes: PLIM_RS08700

4. acetyl-CoA:3-methyl-2-oxobutanoate C-acetyltransferase (thioester-hydrolysing, carboxymethyl-forming) (rxn00902_c0), EC 2.3.3.13, 4.1.3.12
   H2O + Acetyl-CoA + 3-Methyl-2-oxobutanoate => CoA + H+ + 2-Isopropylmalate  (cytosol)
   Genes: PLIM_RS00490 and PLIM_RS06345

5. 2-Isopropylmalate hydro-lyase (rxn02789_c0), EC 4.2.1.33
   2-Isopropylmalate <=> H2O + 2-Isopropylmaleate  (cytosol)
   Genes: PLIM_RS01650 or PLIM_RS01660 or (PLIM_RS01660 and PLIM_RS01650)

6. 3-Isopropylmalate hydro-lyase (rxn02811_c0), EC 4.2.1.33
   3-Isopropylmalate <=> H2O + 2-Isopropylmaleate  (cytosol)
   Genes: PLIM_RS01650 or PLIM_RS01660 or (PLIM_RS01660 and PLIM_RS01650)

7. 3-Isopropylmalate:NAD+ oxidoreductase (rxn03062_c0), EC 1.1.1.85
   NAD + 3-Isopropylmalate <=> NADH + H+ + 2-isopropyl-3-oxosuccinate  (cytosol)
   Genes: PLIM_RS20050

8. (R)-2,3-Dihydroxy-3-methylpentanoate hydro-lyase (rxn03437_c0), EC 4.2.1.9
   2,3-Dihydroxy-3-methylvalerate => H2O + 3MOP  (cytosol)
   Genes: PLIM_RS16640 and PLIM_RS19400

9. (R)-2,3-Dihydroxy-3-methylbutanoate:NADP+ oxidoreductase (isomerizing) (rxn03068_c0), EC 1.1.1.86
   NADP + 2,3-Dihydroxy-isovalerate <=> NADPH + H+ + 2-Oxo-3-hydroxyisovalerate  (cytosol)
   Genes: PLIM_RS06165

Genes: PLIM_RS00490, PLIM_RS06345, PLIM_RS06165, PLIM_RS08700, PLIM_RS01650, PLIM_RS01660, PLIM_RS20050, PLIM_RS16640, PLIM_RS19400